reduced_model_S36 (LewisLabUCSD/iCHO3K): PROTEIN DEGRADATION
Organism: an organism or community that the file does not name
4 reactions and 1 gene.

1. Lipoprotein Lipase (HMR_0013)
   hdl (high-density lipoprotein) → 20 chsterol c + 160 cholesterol ester + hdl-remnant (high-density lipoprotein)  (extracellular space)
   Genes: Lpl

2. Lipoprotein Lipase (HMR_0014)
   ldl (low-density lipoprotein) → 680 chsterol c + 1515 cholesterol ester + ldl-remnant (low-density lipoprotein)  (extracellular space)
   Genes: Lpl

3. Protein Degradation (r1356)
   349 atp c10h12n5o13p3 + 349 h2o + apotransferin → 27 l-argininium(1+) + 45 l-aspartate(1-) + 34 l-asparagine + 17 l-glutamine + 42 l-glutamate(1-) + 61 l-alanine + 349 phosphate + 32 l-proline + 10 l-methionine + 19 l-histidine + 349 adp c10h12n5o10p2 + 41 l-serine + 52 glycine + 30 l-threonine + 40 l-cysteine + 15 l-isoleucine + 65 l-leucine + 58 l-lysinium(1+) + 28 l-phenylalanine + 8 l-tryptophan + 26 l-tyrosine + 48 l-valine  (cytosol)

4. Protein Degradation (r1359)
   43 h2o + 43 atp c10h12n5o13p3 + mitoapo-acp → 3 l-alanine + 3 glycine + l-asparagine + 13 l-aspartate(1-) + 9 l-glutamate(1-) + l-argininium(1+) + 5 l-proline + 43 adp c10h12n5o10p2 + 43 phosphate + 3 l-glutamine + 3 l-serine + l-threonine + l-cysteine + 5 l-methionine + 3 l-phenylalanine + 4 l-tyrosine + 8 l-isoleucine + 10 l-leucine + 7 l-lysinium(1+) + 6 l-valine + l-histidine  (mitochondrion)